# Degradation of aromatic compounds - Streptomyces aureoverticillatus
KEGG pathway saov01220
Organism: Streptomyces aureoverticillatus (Prokaryotes > Bacteria > Actinomycetota > Streptomyces)
Derived from the reference map by orthology, which does not show that the pathway is active here.
Class: Pathway map

[Reactions]
- Acetaldehyde => Acetyl-CoA. Acetaldehyde + CoA + NAD+ <=> Acetyl-CoA + NADH + H+ (R00228, EC 1.2.1.10). Catalysed by acetaldehyde dehydrogenase / alcohol dehydrogenase: adhE (G3H79_29870), adhE (G3H79_34895).
- trans-Cinnamate => cis-3-(3-Carboxyethenyl)-3,5-cyclohexadiene-1,2-diol. trans-Cinnamate + Oxygen + NADH + H+ <=> cis-3-(3-Carboxyethenyl)-3,5-cyclohexadiene-1,2-diol + NAD+ (R06783, EC 1.14.12.19). Catalysed by 3-phenylpropionate/trans-cinnamate dioxygenase ferredoxin reductase component: G3H79_25670, G3H79_27540; 3-phenylpropionate/trans-cinnamate dioxygenase ferredoxin component: G3H79_28730.
- trans-3-Hydroxycinnamate => trans-2,3-Dihydroxycinnamate. trans-3-Hydroxycinnamate + Oxygen + NADH + H+ <=> trans-2,3-Dihydroxycinnamate + H2O + NAD+ (R06787, EC 1.14.13.127). Catalysed by 3-(3-hydroxy-phenyl)propionate hydroxylase: G3H79_08925.
- p-Tolualdehyde => Toluate. p-Tolualdehyde + NADP+ + H2O <=> Toluate + NADPH + H+ (R05289, EC 1.2.1.28). Catalysed by benzaldehyde dehydrogenase (NAD): G3H79_34625.
- 2-Methylbenzaldehyde => o-Toluate. 2-Methylbenzaldehyde + NADP+ + H2O <=> o-Toluate + NADPH + H+ (R05663, EC 1.2.1.28). Catalysed by benzaldehyde dehydrogenase (NAD): G3H79_34625.
- 3-Methylbenzaldehyde => m-Methylbenzoate. 3-Methylbenzaldehyde + NADP+ + H2O <=> m-Methylbenzoate + NADPH + H+ (R05664, EC 1.2.1.28). Catalysed by benzaldehyde dehydrogenase (NAD): G3H79_34625.
- 5-Carboxymethyl-2-hydroxymuconate <=> 5-Carboxy-2-oxohept-3-enedioate (R04379, EC 5.3.3.10). Catalysed by 5-carboxymethyl-2-hydroxymuconate isomerase: G3H79_26890.
- 2-Oxo-2,3-dihydrofuran-5-acetate => 3-Oxoadipate. 2-Oxo-2,3-dihydrofuran-5-acetate + H2O <=> 3-Oxoadipate (R02991, EC 3.1.1.24). Catalysed by 3-oxoadipate enol-lactonase / 4-carboxymuconolactone decarboxylase: pcaC (G3H79_06295).
- Benzaldehyde => Benzoate. Benzaldehyde + NAD+ + H2O <=> Benzoate + NADH + H+ (R01419, EC 1.2.1.28). Catalysed by benzaldehyde dehydrogenase (NAD): G3H79_34625.
- 3,4-Dihydroxybenzoate => 3-Carboxy-cis,cis-muconate. 3,4-Dihydroxybenzoate + Oxygen <=> 3-Carboxy-cis,cis-muconate (R01631, EC 1.13.11.3). Catalysed by protocatechuate 3,4-dioxygenase, alpha subunit: pcaG (G3H79_04950); protocatechuate 3,4-dioxygenase, beta subunit: pcaH (G3H79_04945).
- 3-Carboxy-cis,cis-muconate => 2-Carboxy-2,5-dihydro-5-oxofuran-2-acetate. 2-Carboxy-2,5-dihydro-5-oxofuran-2-acetate <=> 3-Carboxy-cis,cis-muconate (R03307, EC 5.5.1.2). Catalysed by 3-carboxy-cis,cis-muconate cycloisomerase: pcaB (G3H79_04955).
- 2-Carboxy-2,5-dihydro-5-oxofuran-2-acetate => 2-Oxo-2,3-dihydrofuran-5-acetate. 2-Carboxy-2,5-dihydro-5-oxofuran-2-acetate <=> 2-Oxo-2,3-dihydrofuran-5-acetate + CO2 (R03470, EC 4.1.1.44). Catalysed by 3-oxoadipate enol-lactonase / 4-carboxymuconolactone decarboxylase: pcaC.
- 4-Hydroxybenzoate => 3,4-Dihydroxybenzoate. 4-Hydroxybenzoate + Oxygen + NADPH + H+ <=> 3,4-Dihydroxybenzoate + NADP+ + H2O (R01298, EC 1.14.13.2). Catalysed by p-hydroxybenzoate 3-monooxygenase: G3H79_17310, G3H79_22040.
- 3-Hydroxybenzaldehyde => 3-Hydroxybenzoate. 3-Hydroxybenzaldehyde + NAD+ + H2O <=> 3-Hydroxybenzoate + NADH + H+ (R07667, EC 1.2.1.28). Catalysed by benzaldehyde dehydrogenase (NAD): G3H79_34625.
- Phenol => 4-Hydroxybenzoate. 4-Hydroxybenzoate <=> Phenol + CO2 (R01238, EC 4.1.1.61). Catalysed by flavin prenyltransferase: G3H79_15435.
- epsilon-Caprolactone => 6-Hydroxyhexanoic acid. epsilon-Caprolactone + H2O <=> 6-Hydroxyhexanoic acid (R03751, EC 3.1.1.17, 3.1.1.83). Catalysed by gluconolactonase: G3H79_38865; epsilon-lactone hydrolase: G3H79_36315.
- Adipate semialdehyde => Adipate. Adipate semialdehyde + NADP+ + H2O <=> Adipate + NADPH + H+ (R05099, EC 1.2.1.4). Catalysed by NADP-dependent aldehyde dehydrogenase: G3H79_29000.
- 3-Hydroxy-5,9,17-trioxo-4,5:9,10-disecoandrosta-1(10),2-dien-4-oate => 3-[(3aS,4S,7aS)-7a-Methyl-1,5-dioxo-octahydro-1H-inden-4-yl]propanoate. 3-Hydroxy-5,9,17-trioxo-4,5:9,10-disecoandrosta-1(10),2-dien-4-oate + H2O <=> 3-[(3aS,4S,7aS)-7a-Methyl-1,5-dioxo-octahydro-1H-inden-4-yl]propanoate + (2Z,4Z)-2-Hydroxyhexa-2,4-dienoate (R09883, EC 3.7.1.17). Catalysed by 4,5:9,10-diseco-3-hydroxy-5,9,17-trioxoandrosta-1(10),2-diene-4-oate hydrolase: G3H79_28030.
- (4R,7R)-4-Isopropenyl-7-methyl-2-oxo-oxepanone => (3R)-6-Hydroxy-3-isopropenyl-heptanoate. (4R,7R)-4-Isopropenyl-7-methyl-2-oxo-oxepanone + H2O <=> (3R)-6-Hydroxy-3-isopropenyl-heptanoate (R06390, EC 3.1.1.83). Catalysed by epsilon-lactone hydrolase: G3H79_36315.
- 3-(3-Hydroxyphenyl)propanoic acid => 3-(2,3-Dihydroxyphenyl)propanoate. 3-(3-Hydroxyphenyl)propanoic acid + Oxygen + NADH + H+ <=> 3-(2,3-Dihydroxyphenyl)propanoate + H2O + NAD+ (R06786, EC 1.14.13.127). Catalysed by 3-(3-hydroxy-phenyl)propionate hydroxylase: G3H79_08925.
- Phenylpropanoate => cis-3-(Carboxy-ethyl)-3,5-cyclo-hexadiene-1,2-diol. Phenylpropanoate + Oxygen + NADH + H+ <=> cis-3-(Carboxy-ethyl)-3,5-cyclo-hexadiene-1,2-diol + NAD+ (R06782, EC 1.14.12.19). Catalysed by 3-phenylpropionate/trans-cinnamate dioxygenase ferredoxin reductase component: G3H79_25670, G3H79_27540; 3-phenylpropionate/trans-cinnamate dioxygenase ferredoxin component: G3H79_28730.
- 1-Hydroxymethylnaphthalene => 1-Naphthaldehyde. 1-Hydroxymethylnaphthalene + NAD+ <=> 1-Naphthaldehyde + NADH + H+ (R06917, EC 1.1.1.1). Catalysed by S-(hydroxymethyl)glutathione dehydrogenase / alcohol dehydrogenase: G3H79_26440, G3H79_30095; acetaldehyde dehydrogenase / alcohol dehydrogenase: adhE.
- (2-Naphthyl)methanol => 2-Naphthaldehyde. (2-Naphthyl)methanol + NAD+ <=> 2-Naphthaldehyde + NADH + H+ (R06927, EC 1.1.1.1). Catalysed by S-(hydroxymethyl)glutathione dehydrogenase / alcohol dehydrogenase: G3H79_26440, G3H79_30095; acetaldehyde dehydrogenase / alcohol dehydrogenase: adhE.
